Ribosome - Paenibacillus sp. RUD330
KEGG pathway prud03010
Organism: Paenibacillus sp. RUD330 (Prokaryotes > Bacteria > Bacilli > Paenibacillus)
Genes are placed on KEGG's reference pathway by orthology. The organism may not use every step.
Only part of this genome's gene assignments is listed here.
Class: Genetic Information Processing > Translation

[Genes]
* rplK (CIC07_20175): large subunit ribosomal protein L11 [K02867]
* rplN (CIC07_20295): large subunit ribosomal protein L14 [K02874]
* rplO (CIC07_20340): large subunit ribosomal protein L15 [K02876]
* rplP (CIC07_20280): large subunit ribosomal protein L16 [K02878]
* rplR (CIC07_20325): large subunit ribosomal protein L18 [K02881]
* rplT (CIC07_24255): large subunit ribosomal protein L20 [K02887]
* rplU (CIC07_09295): large subunit ribosomal protein L21 [K02888]
* rplV (CIC07_20270): large subunit ribosomal protein L22 [K02890]
* rplW (CIC07_20255): large subunit ribosomal protein L23 [K02892]
* rplX (CIC07_20300): large subunit ribosomal protein L24 [K02895]
* rpmA (CIC07_09285): large subunit ribosomal protein L27 [K02899]
* rpmC (CIC07_20285): large subunit ribosomal protein L29 [K02904]
* rplC (CIC07_20245): large subunit ribosomal protein L3 [K02906]
* rpmD (CIC07_20335): large subunit ribosomal protein L30 [K02907]
* rpmE (CIC07_18115): large subunit ribosomal protein L31 [K02909]
* rpmG (CIC07_20160): large subunit ribosomal protein L33 [K02913]
* rpmG (CIC07_25010): large subunit ribosomal protein L33 [K02913]
* rpmH (CIC07_16925): large subunit ribosomal protein L34 [K02914]
* rpmJ (CIC07_20370): large subunit ribosomal protein L36 [K02919]
* rplE (CIC07_20305): large subunit ribosomal protein L5 [K02931]
* rplL (CIC07_20190): large subunit ribosomal protein L7/L12 [K02935]
* rplI (CIC07_16785): large subunit ribosomal protein L9 [K02939]
* rpsA (CIC07_02470): small subunit ribosomal protein S1 [K02945]
* rpsK (CIC07_20380): 30S ribosomal protein S11 [K02948]
* rpsL (CIC07_20215): small subunit ribosomal protein S12 [K02950]
* rpsM (CIC07_20375): small subunit ribosomal protein S13 [K02952]
* rpsP (CIC07_05975): small subunit ribosomal protein S16 [K02959]
* rpsQ (CIC07_20290): small subunit ribosomal protein S17 [K02961]
* rpsR (CIC07_16825): small subunit ribosomal protein S18 [K02963]
* rpsS (CIC07_20265): small subunit ribosomal protein S19 [K02965]
* rpsB (CIC07_05695): small subunit ribosomal protein S2 [K02967]
* rpsC (CIC07_20275): small subunit ribosomal protein S3 [K02982]
* rpsD (CIC07_06670): small subunit ribosomal protein S4 [K02986]
* rpsE (CIC07_20330): small subunit ribosomal protein S5 [K02988]
* rpsG (CIC07_20220): small subunit ribosomal protein S7 [K02992]
* rpsH (CIC07_20315): small subunit ribosomal protein S8 [K02994]
* rpsI (CIC07_20405): small subunit ribosomal protein S9 [K02996]
